Galactose metabolism in Escherichia coli O104:H4 (strain 2009EL-2050)
Subsystem of Path2Models BMID000000142551, a genome-scale metabolic model of Escherichia coli O104:H4 (strain 2009EL-2050). It holds 35 reactions and 34 genes.
The model assigns no subsystems; reactions are grouped by the KEGG pathway of their KEGG reaction, so a group may be only a fragment of its pathway. Arrows are two-way because the pipeline did not curate directions.

reaction | equation | compartment | EC | gene rule | PMID
MNXR34277_i: alpha-D-Glucose 1-phosphate 1,6-phosphomutase | alpha-D-glucose 6-phosphate(2-) <-> alpha-D-glucose 1-phosphate(2-) | intracellular | 5.4.2.10, 5.4.2.2, 5.4.2.5, 5.4.2.6, 5.4.2.8 | O3M_18175 | -
MNXR37123_i: UTP:alpha-D-glucose-1-phosphate uridylyltransferase | H(+) + diphosphate(3-) + UDP-D-glucose(2-) <-> H(+) + UTP (3-) + alpha-D-glucose 1-phosphate(2-) | intracellular | 2.7.7.9 | O3M_09185 or O3M_14450 | -
MNXR56013_i: UDP-glucose:alpha-D-galactose-1-phosphate uridylyltransferase | alpha-D-galactose 1-phosphate(2-) + UDP-D-glucose(2-) <-> alpha-D-glucose 1-phosphate(2-) + UDP-alpha-D-galactose | intracellular | 2.7.7.12 | O3M_17860 | -
MNXR55998_i: UDP-glucose 4-epimerase | UDP-D-glucose(2-) <-> UDP-alpha-D-galactose | intracellular | 5.1.3.2 | O3M_17855 | -
MNXR55540_i: UTP:alpha-D-galactose-1-phosphate uridylyltransferase | H(+) + diphosphate(3-) + UDP-alpha-D-galactose <-> H(+) + UTP (3-) + alpha-D-galactose 1-phosphate(2-) | intracellular | 2.7.7.10 | O3M_17860 | -
MNXR32659_i: ATP:D-galactose 1-phosphotransferase | H(+) + alpha-D-galactose 1-phosphate(2-) + ADP <-> ATP + D-galactopyranose | intracellular | 2.7.1.6 | O3M_17865 | -
MNXR35877_i: R03634 | raffinose + D-galactopyranose <-> stachyose + H2O | intracellular | 3.2.1.22 | O3M_23200 | -
MNXR59507_i: Stachyose fructohydrolase | stachyose + H2O <-> beta-D-fructofuranose + manninotriose | intracellular | 3.2.1.26 | O3M_07605 | -
MNXR59878_i: R05549 | melibiose + D-galactopyranose <-> manninotriose + H2O | intracellular | 3.2.1.22 | O3M_23200 | -
MNXR55928_i: sucrose glucohydrolase | sucrose + H2O <-> beta-D-fructofuranose + D-glucopyranose | intracellular | 3.2.1.10, 3.2.1.20, 3.2.1.26, 3.2.1.48 | O3M_19485 | -
MNXR55876_i: Raffinose fructohydrolase | H2O + raffinose <-> melibiose + beta-D-fructofuranose | intracellular | 3.2.1.26 | O3M_07605 | -
MNXR31035_i: melibiose galactohydrolase | melibiose + H2O <-> D-glucopyranose + D-galactopyranose | intracellular | 3.2.1.20, 3.2.1.22 | O3M_23200 | -
MNXR32322_i: Raffinose galactohydrolase | H2O + raffinose <-> sucrose + D-galactopyranose | intracellular | 3.2.1.22 | O3M_23200 | -
MNXR31560_i: Galactosylglycerol galactohydrolase | H2O + 3-beta-D-galactosyl-sn-glycerol <-> alditol + D-galactopyranose | intracellular | 3.2.1.22 | O3M_23200 | -
MNXR31168_i: Epimelibiose galactohydrolase | H2O + Epimelibiose <-> D-mannopyranose + D-galactopyranose | intracellular | 3.2.1.22 | O3M_23200 | -
MNXR55703_i: Melibiitol galactohydrolase | H2O + 1-O-β-D-glucopyranosyl-D-mannitol <-> D-glucitol + D-galactopyranose | intracellular | 3.2.1.22 | O3M_23200 | -
MNXR31508_i: 3-O-alpha-D-Galactosyl-1D-myo-inositol galactohydrolase | H2O + alpha-D-galactosyl-(1->3)-1D-myo-inositol <-> myo-inositol + D-galactopyranose | intracellular | 3.2.1.22 | O3M_23200 | -
MNXR35625_i: Lactose galactohydrolase | H2O + lactose <-> D-galactopyranose + alpha-D-glucose | intracellular | 3.2.1.108, 3.2.1.23 | O3M_03610 or O3M_03615 or O3M_19740 | -
MNXR14890_i: ATP:alpha-D-glucose 6-phosphotransferase | H(+) + alpha-D-glucose 6-phosphate(2-) + ADP <-> ATP + alpha-D-glucose | intracellular | 2.7.1.1, 2.7.1.2 | O3M_07480 | -
MNXR14892_i: alpha-D-Glucose 6-phosphate phosphohydrolase | H2O + alpha-D-glucose 6-phosphate(2-) <-> phosphate + alpha-D-glucose | intracellular | 3.1.3.9 | O3M_07480 | -
MNXR59222_i: Galactan galactohydrolase | H2O + galactan <-> galactan + D-galactopyranose | intracellular | 3.2.1.23 | O3M_19740 | -
MNXR59464_i: UTP:D-Tagatose 6-phosphate 1-phosphotransferase | 2 H(+) + D-tagatose 1,6-bisphosphate + UDP <-> UTP (3-) + D-tagatofuranose 6-phosphate(2-) | intracellular | 2.7.1.11 | O3M_11335 or O3M_24205 | -
MNXR2713_i: Galactitol-1-phosphate:NAD oxidoreductase | H(+) + NADH(2-) + D-tagatofuranose 6-phosphate(2-) <-> galactitol 1-phosphate + NAD(+) | intracellular | 1.1.1.-, 1.1.1.251 | O3M_08960 | -
MNXR16200_i: Protein-N(pai)-phosphohistidine:sugar N(pai)-phosphotransferase | 2 H(+) + galactitol 1-phosphate + Protein histidine <-> galactitol + Protein N(pi)-phospho-L-histidine | intracellular | 2.7.1.69 | O3M_08945 or O3M_08950 or O3M_08955 | -
MNXR60756_i: Protein-N(pai)-phosphohistidine:N-Acetyl-D-galactosamine N(pai)-phosphotransferase | 2 H(+) + Protein histidine + N-acetyl-D-galactosamine 6-phosphate <-> N-acetyl-D-galactosamine + Protein N(pi)-phospho-L-histidine | intracellular | 2.7.1.69 | O3M_03305 or O3M_03310 or O3M_03315 or O3M_03320 | -
MNXR60757_i: Protein-N(pai)-phosphohistidine:D-Galactosamine N(pai)-phosphotransferase | 2 H(+) + D-galactosamine 6-phosphate + Protein histidine <-> Protein N(pi)-phospho-L-histidine + D-Chondrosamine | intracellular | 2.7.1.69 | O3M_03275 or O3M_03280 or O3M_03285 or O3M_03305 | -
MNXR4173_i: ATP:D-tagatose-6-phosphate 1-phosphotransferase | H(+) + D-tagatose 1,6-bisphosphate + ADP <-> ATP + D-tagatofuranose 6-phosphate(2-) | intracellular | 2.7.1.11, 2.7.1.144, 2.7.1.145, 2.7.1.56 | O3M_11335 or O3M_24205 | -
MNXR59463_i: CTP:D-Tagatose 6-phosphate 1-phosphotransferase | 2 H(+) + D-tagatose 1,6-bisphosphate + CDP <-> CTP(3-) + D-tagatofuranose 6-phosphate(2-) | intracellular | 2.7.1.11 | O3M_11335 or O3M_24205 | -
MNXR59465_i: ITP:D-Tagatose 6-phosphate 1-phosphotransferase | 2 H(+) + D-tagatose 1,6-bisphosphate + IDP <-> ITP(3-) + D-tagatofuranose 6-phosphate(2-) | intracellular | 2.7.1.11 | O3M_11335 or O3M_24205 | -
MNXR60755_i: R08365 | H(+) + H2O + D-galactosamine 6-phosphate <-> H(+) + NH4(+) + D-tagatofuranose 6-phosphate(2-) | intracellular | 3.5.99.-, 5.3.1.- | O3M_03270 | -
MNXR5031_i: D-tagatose 1,6-bisphosphate D-glyceraldehyde-3-phosphate-lyase (glycerone-phosphate-forming) | D-tagatose 1,6-bisphosphate <-> D-glyceraldehyde 3-phosphate + glycerone phosphate | intracellular | 4.1.2.40 | O3M_03290 or O3M_03325 or O3M_08930 | -
MNXR33277_i: 2-dehydro-3-deoxy-D-galactonate-6-phosphate D-glyceraldehyde-3-phosphate-lyase (pyruvate-forming) | pyruvate + D-glyceraldehyde 3-phosphate <-> 6-phosphonato-2-dehydro-3-deoxy-D-galactate(3-) | intracellular | 4.1.2.21 | O3M_00055 | -
MNXR33792_i: ATP:2-dehydro-3-deoxy-galactonokinase | H(+) + ADP + 6-phosphonato-2-dehydro-3-deoxy-D-galactate(3-) <-> 2-dehydro-3-deoxy-D-galactonate + ATP | intracellular | 2.7.1.58 | O3M_00050 | -
MNXR2500_i: D-Galactonate hydro-lyase | D-galactonate <-> 2-dehydro-3-deoxy-D-galactonate + H2O | intracellular | 4.2.1.6 | O3M_00060 | -
MNXR59797_i: N-acetyl-D-galactosamine 6-phosphate amidohydrolase | H2O + N-acetyl-D-galactosamine 6-phosphate <-> acetate + D-galactosamine 6-phosphate | intracellular | 3.5.1.25 | O3M_03300 | -

Genes: O3M_18175, O3M_07480, O3M_09185, O3M_14450, O3M_08960, O3M_08945, O3M_08950, O3M_08955, O3M_23200, O3M_11335, O3M_24205, O3M_03290, O3M_03325, O3M_08930, O3M_00055, O3M_07605, O3M_19485, O3M_03610, O3M_03615, O3M_19740, O3M_17855, O3M_17860, O3M_17865, O3M_00050, O3M_00060, O3M_03305, O3M_03310, O3M_03315, O3M_03320, O3M_03300, O3M_03270, O3M_03275, O3M_03280, O3M_03285